# Cardiolipin Biosynthesis CL(i-13:0/i-20:0/a-13:0/a-17:0)[rac] (SMP0528231)

Organism: Mus musculus
Category: Metabolite Pathway / Metabolic

## Summary
Cardiolipin (CL) is an important component of the inner mitochondrial membrane where it constitutes about 20% of the total lipid composition. It is essential for the optimal function of numerous enzymes that are involved in mitochondrial energy metabolism (Wikipedia). Cardiolipin biosynthesis occurs mainly in the mitochondria, but there also exists an alternative synthesis route for CDP-diacylglycerol that takes place in the endoplasmic reticulum. This second route may supplement this pathway. All membrane-localized enzymes are coloured dark green in the image. First, dihydroxyacetone phosphate (or glycerone phosphate) from glycolysis is used by the cytosolic enzyme glycerol-3-phosphate dehydrogenase [NAD(+)] to synthesize sn-glycerol 3-phosphate. Second, the mitochondrial outer membrane enzyme glycerol-3-phosphate acyltransferase esterifies an acyl-group to the sn-1 position of sn-glycerol 3-phosphate to form 1-acyl-sn-glycerol 3-phosphate (lysophosphatidic acid or LPA). Third, the enzyme 1-acyl-sn-glycerol-3-phosphate acyltransferase converts LPA into phosphatidic acid (PA or 1,2-diacyl-sn-glycerol 3-phosphate) by esterifying an acyl-group to the sn-2 position of the glycerol backbone. PA is then transferred to the inner mitochondrial membrane to continue cardiolipin synthesis. Fourth, magnesium-dependent phosphatidate cytidylyltransferase catalyzes the conversion of PA into CDP-diacylglycerol. Fifth, CDP-diacylglycerol--glycerol-3-phosphate 3-phosphatidyltransferase synthesizes phosphatidylglycerophosphate (PGP). Sixth, phosphatidylglycerophosphatase and protein-tyrosine phosphatase dephosphorylates PGP to form phosphatidylglycerol (PG). Last, cardiolipin synthase catalyzes the synthesis of cardiolipin by transferring a phosphatidyl group from a second CDP-diacylglycerol to PG. It requires a divalent metal cation cofactor.

## Reactions among these elements
1. Dihydroxyacetone phosphate + NADH => Glycerol 3-phosphate + NAD; enzyme: Glycerol-3-phosphate dehydrogenase [NAD(+)], cytoplasmic (Gpd1)
2. Isotridecanoyl-CoA + Glycerol 3-phosphate => Coenzyme A + LysoPA(i-13:0/0:0); enzyme: Glycerol-3-phosphate acyltransferase
3. LysoPA(i-13:0/0:0) + Isoeicosanoyl-CoA => PA(i-13:0/i-20:0) + Coenzyme A; enzyme: 1-Acyl-sn-glycerol-3-phosphate acyltransferase epsilon
4. Cytidine triphosphate + PA(i-13:0/i-20:0) => Pyrophosphate + CDP-DG(i-13:0/i-20:0); enzyme: Phosphatidate cytidylyltransferase 2
5. CDP-DG(i-13:0/i-20:0) + Glycerol 3-phosphate => PGP(i-13:0/i-20:0) + Cytidine monophosphate; enzyme: CDP-diacylglycerol--glycerol-3-phosphate 3-phosphatidyltransferase, mitochondrial

## Proteins
Glycerol-3-phosphate dehydrogenase [NAD(+)], cytoplasmic (Gpd1, P13707); Glycerol-3-phosphate dehydrogenase [NAD(+)], cytoplasmic (Gpd1, Q5DTS5); 1-Acyl-sn-glycerol-3-phosphate acyltransferase epsilon (Agpat5, Q9D1E8); 1-acyl-sn-glycerol-3-phosphate acyltransferase epsilon (Agpat5, Q8CGN6); Phosphatidate cytidylyltransferase 2 (Cds2, Q99L43); Phosphatidate cytidylyltransferase 2 (Cds2, Q6NSU1); CDP-diacylglycerol--glycerol-3-phosphate 3-phosphatidyltransferase, mitochondrial (Pgs1, Q8BHF7); CDP-diacylglycerol--glycerol-3-phosphate 3-phosphatidyltransferase, mitochondrial (Pgs1, Q8R4R7); Phosphatidylglycerophosphatase and protein-tyrosine phosphatase 1 (Ptpmt1, Q66GT5); Phosphatidylglycerophosphatase and protein-tyrosine phosphatase 1 (Ptpmt1, Q9D622); Glycerol-3-phosphate acyltransferase; Cardiolipin synthase

## Genes in the diagram
Gpam, Crls1

## Metabolites
CDP-DG(a-13:0/a-17:0); CDP-DG(i-13:0/i-20:0); Coenzyme A; Cytidine monophosphate; Cytidine triphosphate; Dihydroxyacetone phosphate; Glycerol 3-phosphate; Hydrogen Ion; Isoeicosanoyl-CoA; Isotridecanoyl-CoA; LysoPA(i-13:0/0:0); NAD; NADH; PA(i-13:0/i-20:0); PG(16:0/16:0); PGP(i-13:0/i-20:0); Phosphate; Pyrophosphate; Water

## References
PMID 3027100, PMID 3755721, PMID 3015943, PMID 1721057, PMID 16682971, PMID 16141072